One subsystem of Cecum.out.p_ctg.gfa.seq.fa.len.circular.fa.045 (ParkinsonLab/ChickenGIT_modeling), a genome-scale metabolic model of an organism or community that the file does not name: 9 reactions and 2 genes.

1. (2E,6E)-farnesyl-diphosphate:isopentenyl-diphosphate cistransferase (adding 8 isopentenyl units), EC 2.5.1.31
   7 Isopentenyldiphosphate + trans,trans,cis-Geranylgeranyl diphosphate → 7 PPi + 7 H+ + Bactoprenyl diphosphate  (cytosol)
   Genes: Cecum_out_p_ctg_gfa_seq_fa_len_circular__1665899_1666603

2. Undecaprenyl-diphosphate phosphohydrolase, EC 3.6.1.27
   H2O + Bactoprenyl diphosphate → Phosphate + 2 H+ + Undecaprenylphosphate  (cytosol)
   Genes: Cecum_out_p_ctg_gfa_seq_fa_len_circular__1613806_1614516

3. trans,trans,cis-geranylgeranyl-diphosphate:isopentenyl-diphosphate, EC 2.5.1.31
   H+ + Isopentenyldiphosphate + trans,trans,cis-Geranylgeranyl diphosphate → PPi + ditrans,dicis-Pentaprenyl diphosphate  (cytosol)
   Genes: Cecum_out_p_ctg_gfa_seq_fa_len_circular__1665899_1666603

4. ditrans,dicis-pentaprenyl-diphosphate:isopentenyl-diphosphate, EC 2.5.1.31
   Isopentenyldiphosphate + ditrans,dicis-Pentaprenyl diphosphate → PPi + H+ + ditrans,tricis-Hexaprenyl diphosphate  (cytosol)
   Genes: Cecum_out_p_ctg_gfa_seq_fa_len_circular__1665899_1666603

5. ditrans,tricis-hexaprenyl-diphosphate:isopentenyl-diphosphate, EC 2.5.1.31
   Isopentenyldiphosphate + ditrans,tricis-Hexaprenyl diphosphate → PPi + H+ + ditrans,tetracis-Heptaprenyl diphosphate  (cytosol)
   Genes: Cecum_out_p_ctg_gfa_seq_fa_len_circular__1665899_1666603

6. ditrans,tetracis-heptaprenyl-diphosphate:isopentenyl-diphosphate, EC 2.5.1.31
   Isopentenyldiphosphate + ditrans,tetracis-Heptaprenyl diphosphate → PPi + H+ + ditrans,pentacis-Octaprenyl diphosphate  (cytosol)
   Genes: Cecum_out_p_ctg_gfa_seq_fa_len_circular__1665899_1666603

7. ditrans,pentacis-octaprenyl-diphosphate:isopentenyl-diphosphate, EC 2.5.1.31
   Isopentenyldiphosphate + ditrans,pentacis-Octaprenyl diphosphate → PPi + H+ + ditrans,hexacis-Nonaprenyl diphosphate  (cytosol)
   Genes: Cecum_out_p_ctg_gfa_seq_fa_len_circular__1665899_1666603

8. ditrans,hexacis-nonaprenyl-diphosphate:isopentenyl-diphosphate, EC 2.5.1.31
   Isopentenyldiphosphate + ditrans,hexacis-Nonaprenyl diphosphate → PPi + 3 H+ + all trans Decaprenyl diphosphate  (cytosol)
   Genes: Cecum_out_p_ctg_gfa_seq_fa_len_circular__1665899_1666603

9. Di-trans-poly-cis-decaprenylcistransferase, EC 2.5.1.31
   Isopentenyldiphosphate + all trans Decaprenyl diphosphate → PPi + H+ + Bactoprenyl diphosphate  (cytosol)
   Genes: Cecum_out_p_ctg_gfa_seq_fa_len_circular__1665899_1666603

Subsystem: di-trans,poly-cis-undecaprenyl phosphate biosynthesis